One subsystem of 2702.521 (emmamglass/bacterialvaginosis_interactions), a genome-scale metabolic model of Gardnerella vaginalis: 3 reactions and 5 genes.
The model file names no subsystems; reactions are grouped by the subsystem or pathway that their identifiers have in BiGG, VMH, KEGG or MetaCyc, so a group may be only a fragment of its pathway.
Gene identifiers with a prefix, such as ndk:I601_2734, appear to be sequence matches in KEGG and can belong to other species.

reaction | equation | compartment | EC | gene rule | PMID
UDP-N-acetylmuramate:L-alanine ligase (ADP-forming) | L-Alanine + ATP + UDP-MurNAc => UDP-N-acetylmuramoyl-L-alanine + ADP + Phosphate + H+ | cytosol | 6.3.2.8 | ndk:I601_2734 or gvg:HMPREF0421_20475 | -
UDP-N-acetylmuramoyl-L-alanine:D-glutamate ligase(ADP-forming) | D-Glutamate + UDP-N-acetylmuramoyl-L-alanine + ATP => UDP-N-acetylmuramoyl-L-alanyl-D-glutamate + ADP + Phosphate + H+ | cytosol | 6.3.2.9 | jli:EXU32_08840 or gvg:HMPREF0421_20472 | -
Glutamate Racemase | L-Glutamate <=> D-Glutamate | cytosol | 5.1.1.3 | gvg:HMPREF0421_20490 | -

Subsystem: D-Glutamine and D-glutamate metabolism